Citrate cycle (TCA cycle) in Shewanella denitrificans OS217
Subsystem of KBase model GCF_000013765.1, a genome-scale metabolic model of Shewanella denitrificans OS217. It holds 12 reactions and 11 genes.
The model file names no subsystems; reactions are grouped by the subsystem or pathway that their identifiers have in BiGG, VMH, KEGG or MetaCyc, so a group may be only a fragment of its pathway.

1. (S)-malate:NAD+ oxidoreductase (rxn00248_c0), EC 1.1.1.299, 1.1.1.37
   NAD + L-Malate <-> NADH + Oxaloacetate + H+  (cytosol)
   Genes: SDEN_RS04305

2. acetyl-CoA:oxaloacetate C-acetyltransferase (thioester-hydrolysing) (rxn00256_c0), EC 2.3.3.1, 2.3.3.16, 2.3.3.3
   H2O + Acetyl-CoA + Oxaloacetate -> CoA + H+ + Citrate  (cytosol)
   Genes: SDEN_RS11385

3. citrate hydro-lyase (cis-aconitate-forming) (rxn00974_c0), EC 4.2.1.3, 4.2.1.4
   Citrate <-> H2O + cis-Aconitate  (cytosol)
   Genes: SDEN_RS17540 or SDEN_RS17540

4. isocitrate hydro-lyase (cis-aconitate-forming) (rxn01388_c0), EC 4.2.1.3
   Isocitrate <-> H2O + cis-Aconitate  (cytosol)
   Genes: SDEN_RS17540 or SDEN_RS17540

5. Succinate:CoA ligase (ADP-forming) (rxn00285_c0), EC 6.2.1.5
   ATP + CoA + Succinate <-> ADP + Phosphate + Succinyl-CoA  (cytosol)
   Genes: SDEN_RS11350 and SDEN_RS11345

6. succinyl-CoA:enzyme N6-(dihydrolipoyl)lysine S-succinyltransferase (rxn01872_c0), EC 2.3.1.61
   Succinyl-CoA + Dihydrolipoamide <-> CoA + S-Succinyldihydrolipoamide  (cytosol)
   Genes: SDEN_RS11355

7. 3-Carboxy-1-hydroxypropyl-ThPP:lipoamde (rxn02376_c0), EC 1.2.4.2
   Lipoamide + 3-Carboxy-1-hydroxypropyl-ThPP <-> TPP + S-Succinyldihydrolipoamide  (cytosol)
   Genes: SDEN_RS11360

8. 2-Oxoglutarate:Thiamin diphosphate 2-oxidoreductase(decarboxylating (rxn00441_c0), EC 1.2.4.2
   2-Oxoglutarate + TPP + H+ -> CO2 + 3-Carboxy-1-hydroxypropyl-ThPP  (cytosol)
   Genes: SDEN_RS11360

9. Isocitrate:NAD+ oxidoreductase (decarboxylating) (rxn00505_c0), EC 1.1.1.286, 1.1.1.41
   NAD + Isocitrate -> NADH + CO2 + 2-Oxoglutarate  (cytosol)
   Genes: SDEN_RS13340

10. (S)-malate hydro-lyase (fumarate-forming) (rxn00799_c0), EC 4.2.1.2
   L-Malate <-> H2O + Fumarate  (cytosol)
   Genes: SDEN_RS09980 or SDEN_RS08600

11. Isocitrate:NADP+ oxidoreductase (decarboxylating) (rxn01387_c0), EC 1.1.1.42
   NADP + Isocitrate <-> NADPH + H+ + Oxalosuccinate  (cytosol)
   Genes: SDEN_RS09545

12. oxalosuccinate carboxy-lyase (2-oxoglutarate-forming) (rxn00199_c0), EC 1.1.1.42, 4.1.1.-
   H+ + Oxalosuccinate -> CO2 + 2-Oxoglutarate  (cytosol)
   Genes: SDEN_RS09545